One subsystem of SGB_008 (petemeng/metagenomics-best-practices), a genome-scale metabolic model of an organism or community that the file does not name: 11 reactions and 2 genes.

reaction | equation | compartment | EC | gene rule | PMID
Adenosine:phosphate alpha-D-ribosyltransferase | Phosphate + Adenosine ⇌ Adenine + Ribose 1-phosphate | cytosol | 2.4.2.1 | SGB_008__k141_40751_2 or SGB_008__k141_55872_6 | -
Deoxyadenosine:orthophosphate ribosyltransferase | Phosphate + Deoxyadenosine ⇌ Adenine + deoxyribose-1-phosphate | cytosol | 2.4.2.1 | SGB_008__k141_40751_2 or SGB_008__k141_55872_6 | -
Deoxyguanosine:orthophosphate ribosyltransferase | Phosphate + Deoxyguanosine ⇌ Guanine + deoxyribose-1-phosphate | cytosol | 2.4.2.1 | SGB_008__k141_40751_2 or SGB_008__k141_55872_6 | -
guanosine:phosphate alpha-D-ribosyltransferase | Phosphate + Guanosine ⇌ Guanine + Ribose 1-phosphate | cytosol | 2.4.2.1 | SGB_008__k141_40751_2 or SGB_008__k141_55872_6 | -
inosine:phosphate alpha-D-ribosyltransferase | Phosphate + Inosine ⇌ Ribose 1-phosphate + HYXN | cytosol | 2.4.2.1 | SGB_008__k141_40751_2 or SGB_008__k141_55872_6 | -
Deoxyinosine:orthophosphate ribosyltransferase | Phosphate + Deoxyinosine ⇌ HYXN + deoxyribose-1-phosphate | cytosol | 2.4.2.1 | SGB_008__k141_40751_2 or SGB_008__k141_55872_6 | -
deoxyuridine:orthophosphate 2-deoxy-D-ribosyltransferase | Phosphate + Deoxyuridine ⇌ deoxyribose-1-phosphate + Uracil | cytosol | 2.4.2.1 | SGB_008__k141_40751_2 or SGB_008__k141_55872_6 | -
purine-nucleoside:phosphate ribosyltransferase | Phosphate + Nebularine ⇌ Ribose 1-phosphate + Purine | cytosol | 2.4.2.1 | SGB_008__k141_40751_2 or SGB_008__k141_55872_6 | -
N-Ribosylnicotinamide:orthophosphate ribosyltransferase | Phosphate + N-Ribosylnicotinamide → H+ + Ribose 1-phosphate + Nicotinamide | cytosol | 2.4.2.1 | SGB_008__k141_40751_2 or SGB_008__k141_55872_6 | -
Nicotinate D-ribonucleoside:orthophosphate ribosyltransferase | Phosphate + Nicotinate D-ribonucleoside → H+ + Ribose 1-phosphate + Niacin | cytosol | 2.4.2.1 | SGB_008__k141_40751_2 or SGB_008__k141_55872_6 | -
Xanthosine:orthophosphate ribosyltransferase | Phosphate + Xanthosine → Ribose 1-phosphate + XAN | cytosol | 2.4.2.1 | SGB_008__k141_40751_2 or SGB_008__k141_55872_6 | -

Subsystem: nucleoside and nucleotide degradation (archaea)